AGORA2 Salmonella enterica subsp enterica serovar Enteritidis str 607308 16: Ascorbate and aldarate metabolism
Organism: Salmonella enterica subsp enterica serovar Enteritidis str 607308 16
6 reactions and 4 genes.

reaction | equation | compartment | EC | gene rule | PMID
L-ascorbate 6-phosphate lactonase | L-ascorbate-6-phosphate + H2O → 3-keto-L-gulonate-6-phosphate + H+ | cytosol | 3.1.1.- | SEEE0816_RS41410 | -
galactarate dehydratase | D-Galactarate → 5-Dehydro-4-deoxy-D-glucarate + H2O | cytosol | 4.2.1.42 | SEEE0816_RS25035 | -
5-dehydro-4-deoxyglucarate aldolase | 5-Dehydro-4-deoxy-D-glucarate → 2-Hydroxy-3-oxopropanoate + Pyruvate | cytosol | 4.1.2.20 | SEEE0816_RS25040 | -
2-dehydro-3-deoxyglucarate aldolase (EC 4.1.2.20) | 2-Hydroxy-3-oxopropanoate + Pyruvate ⇌ 2-Dehydro-3-deoxy-D-glucarate | cytosol | 4.1.2.20 | SEEE0816_RS25040 | -
glucarate dehydratase | D-glucarate(2-) → 5-Dehydro-4-deoxy-D-glucarate + H2O | cytosol | 4.2.1.40 | SEEE0816_RS27330 | -
D-glucarate hydro-lyase | D-glucarate(2-) → 2-Dehydro-3-deoxy-D-glucarate + H2O | cytosol | 4.2.1.40 | SEEE0816_RS27330 | -